Biosynthesis of ansamycins in Yersinia pestis (strain D106004)
Subsystem of Path2Models BMID000000140870, a genome-scale metabolic model of Yersinia pestis (strain D106004). It holds 1 reaction and 3 genes.
The model assigns no subsystems; reactions are grouped by the KEGG pathway of their KEGG reaction, so a group may be only a fragment of its pathway. Arrows are two-way because the pipeline did not curate directions.

1. sedoheptulose-7-phosphate:D-glyceraldehyde-3-phosphate glycolaldehydetransferase (MNXR60191_i), EC 2.2.1.-, 2.2.1.1
   sedoheptulose 7-phosphate(2-) + 1-deoxy-1-imino-D-erythrose 4-phosphate <=> 3-amino-3-deoxy-D-fructose 6-phosphate + D-ribose 5-phosphate  (intracellular)
   Genes: YPD4_0757 or YPD4_2903 or YPD4_2904

Genes: YPD4_0757, YPD4_2903, YPD4_2904